AGORA2 Salmonella enterica subsp enterica serovar Enteritidis str CVM 76 3618: Plant polysaccharide degradation
Organism: Salmonella enterica subsp enterica serovar Enteritidis str CVM 76 3618
3 reactions and 1 gene.

1. a-galactosidase (melibiose), EC 3.2.1.22
   H2O + Melibiose => D-Galactose + D-glucose  (cytosol)
   Genes: SEEE3618_RS38390

2. a-galactosidase (stachyose), EC 3.2.1.22
   H2O + Stachyose <=> D-Galactose + Raffinose  (cytosol)
   Genes: SEEE3618_RS38390

3. Raffinose galactohydrolase, EC 3.2.1.22
   H2O + Raffinose => D-Galactose + Sucrose  (cytosol)
   Genes: SEEE3618_RS38390